UTP and CTP dephosphorylation I in an organism or community that the file does not name
Subsystem of bsubtilis (hollowjellyfish0405/GEM-Analysis-gapseq-AlphaGEM-Zebrafish), a genome-scale metabolic model of an organism or community that the file does not name. It holds 37 reactions and 44 genes.

- H2O + ATP => Phosphate + H+ + ADP in the cytosol. ATP phosphohydrolase (protein-secreting) (EC 7.1.2.2, 3.6.3.14), encoded by ((sp_C0SP98_C0SP98 or sp_O05519_O05519 or sp_O06476_O06476 or sp_O06967_O06967 or sp_O07549_O07549 or sp_O07550_O07550 or sp_O31502_O31502 or sp_O31658_O31658 or sp_O31707_O31707 or sp_O31708_O31708 or sp_O31716_O31716 or sp_O32151_O32151 or sp_O34512_O34512 or sp_P23445_P23445 or sp_P24136_P24136 or sp_P24137_P24137 or sp_P26905_P26905 or sp_P36947_P36947 or sp_P42064_P42064 or sp_P42954_P42954 or sp_P45861_P45861 or sp_P54537_P54537 or sp_P54718_P54718 or sp_P54954_P54954 or sp_P68579_P68579 or sp_P71021_P71021 or sp_P80866_P80866 or sp_P94440_P94440 or sp_Q45460_Q45460) and (sp_O32081_O32081 or sp_P37808_P37808) and sp_P37809_P37809 and sp_P37810_P37810 and sp_P37812_P37812 and (sp_P46341_P46341 or sp_P46342_P46342) and (sp_P54719_P54719 or sp_P71082_P71082 or sp_P94367_P94367) and sp_P94366_P94366) or sp_O35013_O35013 or sp_Q796Z1_Q796Z1.
- H2O + UDP => Phosphate + 2 H+ + UMP in the cytosol. UDP phosphohydrolase (EC 3.6.1.5), encoded by sp_O35013_O35013 or sp_Q796Z1_Q796Z1.
- H2O + UMP => Phosphate + Uridine in the cytosol. Uridine 5'-monophosphate phosphohydrolase (EC 3.1.3.5), encoded by sp_O34313_O34313.
- H2O + UTP => Phosphate + H+ + UDP in the cytosol. UTP phosphohydrolase (EC 3.6.1.5), encoded by sp_O35013_O35013 or sp_Q796Z1_Q796Z1.
- H2O + AMP => Phosphate + Adenosine in the cytosol. Adenosine 5'-monophosphate phosphohydrolase (EC 3.1.3.5), encoded by sp_O34313_O34313.
- H2O + GDP => Phosphate + 2 H+ + GMP in the cytosol. GDP phosphohydrolase (EC 3.6.1.5), encoded by sp_O35013_O35013 or sp_Q796Z1_Q796Z1.
- H2O + GMP => Phosphate + Guanosine in the cytosol. Guanosine 5'-monophosphate phosphohydrolase (EC 3.1.3.5), encoded by sp_O34313_O34313.
- H2O + GTP => Phosphate + H+ + GDP in the cytosol. GTP phosphohydrolase (vesicle-releasing) (EC 3.6.1.5), encoded by sp_O35013_O35013 or sp_Q796Z1_Q796Z1.
- H2O + CMP => Phosphate + Cytidine in the cytosol. Cytidine-5'-monophosphate phosphohydrolase (EC 3.1.3.5), encoded by sp_O34313_O34313.
- NH3 + ATP + UTP => Phosphate + 2 H+ + ADP + CTP in the cytosol. UTP:ammonia ligase(ADP-forming) (EC 6.3.4.2), encoded by sp_P13242_P13242.
- H2O + CTP => Phosphate + H+ + CDP in the cytosol. CTP phosphohydrolase (EC 3.6.1.5), encoded by sp_O35013_O35013 or sp_Q796Z1_Q796Z1.
- H2O + CDP => Phosphate + 2 H+ + CMP in the cytosol. CDP phosphohydrolase (EC 3.6.1.5), encoded by sp_O35013_O35013 or sp_Q796Z1_Q796Z1.
- H2O + ATP + L-Glutamine + UTP => Phosphate + 2 H+ + ADP + L-Glutamate + CTP in the cytosol. UTP:L-glutamine amido-ligase (ADP-forming) (EC 6.3.4.2), encoded by sp_P13242_P13242.
- H2O + TPP => Phosphate + 2 H+ + Thiamine phosphate in the cytosol. Thiamin diphosphate phosphohydrolase (EC 3.6.1.15), encoded by sp_Q796Z1_Q796Z1.
- H2O + ITP => Phosphate + H+ + IDP in the cytosol. ITP phosphohydrolase (EC 3.6.1.5), encoded by sp_O35013_O35013 or sp_Q796Z1_Q796Z1.
- H2O + IDP => Phosphate + 2 H+ + IMP in the cytosol. IDP phosphohydrolase (EC 3.6.1.5), encoded by sp_O35013_O35013 or sp_Q796Z1_Q796Z1.
- H2O + IMP => Phosphate + Inosine in the cytosol. Inosine 5'-monophosphate phosphohydrolase (EC 3.1.3.5), encoded by sp_O34313_O34313.
- H2O + dAMP => Phosphate + Deoxyadenosine in the cytosol. 2'-Deoxyadenosine 5'-monophosphate phosphohydrolase (EC 3.1.3.5), encoded by sp_O34313_O34313.
- H2O + dTDP => Phosphate + 2 H+ + dTMP in the cytosol. dTDP phosphohydrolase (EC 3.6.1.5), encoded by sp_O35013_O35013 or sp_Q796Z1_Q796Z1.
- H2O + dTMP => Phosphate + Thymidine in the cytosol. Thymidylate 5'-phosphohydrolase (EC 3.1.3.5), encoded by sp_O34313_O34313.
- H2O + dUMP => Phosphate + Deoxyuridine in the cytosol. 2'-Deoxyuridine 5'-monophosphate phosphohydrolase (EC 3.1.3.5), encoded by sp_O34313_O34313.
- H2O + NTP => Phosphate + H+ + NDP in the cytosol. NTP phosphohydrolase (EC 3.6.1.15), encoded by sp_Q796Z1_Q796Z1.
- H2O + Nicotinamide ribonucleotide => Phosphate + N-Ribosylnicotinamide in the cytosol. Nicotinamide ribonucleotide phosphohydrolase (EC 3.1.3.5), encoded by sp_O34313_O34313.
- H2O + dUTP => Phosphate + H+ + dUDP in the cytosol. dUTP nucleotidohydrolase (EC 3.6.1.15), encoded by sp_Q796Z1_Q796Z1.
- H2O + XMP => Phosphate + Xanthosine in the cytosol. Xanthosine 5'-phosphate phosphohydrolase (EC 3.1.3.5), encoded by sp_O34313_O34313.
- H2O + Nicotinate ribonucleotide => Phosphate + Nicotinate D-ribonucleoside in the cytosol. Nicotinate D-ribonucleotide phosphohydrolase (EC 3.1.3.5), encoded by sp_O34313_O34313.
- H2O + 5'-Ribonucleotide => Phosphate + H+ + Ribonucleoside in the cytosol. 5'-ribonucleotide phosphohydrolase (EC 3.1.3.5), encoded by sp_O34313_O34313.
- H2O + dIMP => Phosphate + Deoxyinosine in the cytosol. 5'-nucleotidase (dIMP) (EC 3.1.3.5), encoded by sp_O34313_O34313.
- H2O + dITP => Phosphate + H+ + dIDP in the cytosol. nucleoside-triphosphatase (dITP) (EC 3.6.1.15), encoded by sp_Q796Z1_Q796Z1.
- H2O + XTP => Phosphate + H+ + XDP in the cytosol. nucleoside-triphosphatase (XTP) (EC 3.6.1.15), encoded by sp_Q796Z1_Q796Z1.
- H2O + dGTP => Phosphate + H+ + dGDP in the cytosol. nucleoside triphosphate phosphohydrolase (EC 3.6.1.15), encoded by sp_Q796Z1_Q796Z1.
- H2O + dGDP => Phosphate + 2 H+ + dGMP in the cytosol. NDPase (EC 3.6.1.6), encoded by sp_Q796Z1_Q796Z1.
- H2O + dGMP => Phosphate + Deoxyguanosine in the cytosol. 2'-Deoxyguanosine 5'-monophosphate phosphohydrolase (EC 3.1.3.5), encoded by sp_O34313_O34313.
- H2O + dATP => Phosphate + H+ + dADP in the cytosol. nucleoside triphosphate phosphohydrolase (EC 3.6.1.15), encoded by sp_Q796Z1_Q796Z1.
- H2O + dCTP => Phosphate + H+ + dCDP in the cytosol. nucleoside triphosphate phosphohydrolase (EC 3.6.1.15), encoded by sp_Q796Z1_Q796Z1.
- H2O + dCDP => Phosphate + 2 H+ + dCMP in the cytosol. dCDP nucleotidohydrolase (EC 3.6.1.6), encoded by sp_Q796Z1_Q796Z1.
- H2O + dCMP => Phosphate + Deoxycytidine in the cytosol. 2'-Deoxycytidine 5'-monophosphate phosphohydrolase (EC 3.1.3.5), encoded by sp_O34313_O34313.

Genes: sp_C0SP98_C0SP98, sp_O05519_O05519, sp_O06476_O06476, sp_O06967_O06967, sp_O07549_O07549, sp_O07550_O07550, sp_O31502_O31502, sp_O31658_O31658, sp_O31707_O31707, sp_O31708_O31708, sp_O31716_O31716, sp_O32151_O32151, sp_O34512_O34512, sp_P23445_P23445, sp_P24136_P24136, sp_P24137_P24137, sp_P26905_P26905, sp_P36947_P36947, sp_P42064_P42064, sp_P42954_P42954, sp_P45861_P45861, sp_P54537_P54537, sp_P54718_P54718, sp_P54954_P54954, sp_P68579_P68579, sp_P71021_P71021, sp_P80866_P80866, sp_P94440_P94440, sp_Q45460_Q45460, sp_O32081_O32081, sp_P37808_P37808, sp_P37809_P37809, sp_P37810_P37810, sp_P37812_P37812, sp_P46341_P46341, sp_P46342_P46342, sp_P54719_P54719, sp_P71082_P71082, sp_P94367_P94367, sp_P94366_P94366, sp_O35013_O35013, sp_Q796Z1_Q796Z1, sp_O34313_O34313, sp_P13242_P13242